# Metabolic pathways - Candidatus Hamiltonella defensa (Acyrthosiphon pisum) (part 1 of 4)
KEGG pathway hde01100
Organism: Candidatus Hamiltonella defensa (Acyrthosiphon pisum) (Prokaryotes > Bacteria > Enterobacteria > Williamhamiltonella)
Genes are placed on KEGG's reference pathway by orthology. The organism may not use every step.
Class: Pathway map

[Fatty acid biosynthesis, elongation (module M00083, complete in this genome)]
Step 1: Acetyl-[acyl-carrier protein] + Malonyl-[acyl-carrier protein] <=> Acetoacetyl-[acp]. Acetyl-[acyl-carrier protein] + Malonyl-[acyl-carrier protein] <=> Acetoacetyl-[acp] + CO2 + Acyl-carrier protein (R04355, EC 2.3.1.179, 2.3.1.41). Catalysed by 3-oxoacyl-[acyl-carrier-protein] synthase I: fabB (HDEF_0092); 3-oxoacyl-[acyl-carrier-protein] synthase II: fabF (HDEF_0449).
Step 2: Acetoacetyl-[acp] <=> (3R)-3-Hydroxybutanoyl-[acyl-carrier protein]. (3R)-3-Hydroxybutanoyl-[acyl-carrier protein] + NADP+ <=> Acetoacetyl-[acp] + NADPH + H+ (R04533, EC 1.1.1.100). Catalysed by 3-oxoacyl-[acyl-carrier protein] reductase: fabG (HDEF_0447).
Step 3: (3R)-3-Hydroxybutanoyl-[acyl-carrier protein] <=> But-2-enoyl-[acyl-carrier protein]. (3R)-3-Hydroxybutanoyl-[acyl-carrier protein] <=> But-2-enoyl-[acyl-carrier protein] + H2O (R04428, EC 4.2.1.59). Catalysed by 3-hydroxyacyl-[acyl-carrier protein] dehydratase / trans-2-decenoyl-[acyl-carrier protein] isomerase: fabA (HDEF_2300); 3-hydroxyacyl-[acyl-carrier-protein] dehydratase: fabZ (HDEF_0589).
Step 4: But-2-enoyl-[acyl-carrier protein] <=> Butyryl-[acp]. Butyryl-[acp] + NAD+ <=> But-2-enoyl-[acyl-carrier protein] + NADH + H+ (R04429, EC 1.3.1.9). Catalysed by enoyl-[acyl-carrier protein] reductase I: fabI (HDEF_2100). Alternatively: Butyryl-[acp] + NADP+ <=> But-2-enoyl-[acyl-carrier protein] + NADPH + H+ (R04430, EC 1.3.1.10). Catalysed by enoyl-[acyl-carrier protein] reductase I: fabI.
Step 5: Butyryl-[acp] + Malonyl-[acyl-carrier protein] <=> 3-Oxohexanoyl-[acp]. Butyryl-[acp] + Malonyl-[acyl-carrier protein] <=> 3-Oxohexanoyl-[acp] + CO2 + Acyl-carrier protein (R04952, EC 2.3.1.179, 2.3.1.41). Catalysed by 3-oxoacyl-[acyl-carrier-protein] synthase I: fabB; 3-oxoacyl-[acyl-carrier-protein] synthase II: fabF.
Step 6: 3-Oxohexanoyl-[acp] <=> (3R)-3-Hydroxyhexanoyl-[acyl-carrier protein]. (3R)-3-Hydroxyhexanoyl-[acyl-carrier protein] + NADP+ <=> 3-Oxohexanoyl-[acp] + NADPH + H+ (R04953, EC 1.1.1.100). Catalysed by 3-oxoacyl-[acyl-carrier protein] reductase: fabG.
Step 7: (3R)-3-Hydroxyhexanoyl-[acyl-carrier protein] <=> trans-Hex-2-enoyl-[acp]. (3R)-3-Hydroxyhexanoyl-[acyl-carrier protein] <=> trans-Hex-2-enoyl-[acp] + H2O (R04954, EC 4.2.1.59). Catalysed by 3-hydroxyacyl-[acyl-carrier protein] dehydratase / trans-2-decenoyl-[acyl-carrier protein] isomerase: fabA; 3-hydroxyacyl-[acyl-carrier-protein] dehydratase: fabZ.
Step 8: trans-Hex-2-enoyl-[acp] <=> Hexanoyl-[acp]. Hexanoyl-[acp] + NAD+ <=> trans-Hex-2-enoyl-[acp] + NADH + H+ (R04955, EC 1.3.1.9). Catalysed by enoyl-[acyl-carrier protein] reductase I: fabI. Alternatively: Hexanoyl-[acp] + NADP+ <=> trans-Hex-2-enoyl-[acp] + NADPH + H+ (R04956, EC 1.3.1.10). Catalysed by enoyl-[acyl-carrier protein] reductase I: fabI.
Step 9: Hexanoyl-[acp] + Malonyl-[acyl-carrier protein] <=> 3-Oxooctanoyl-[acp]. Hexanoyl-[acp] + Malonyl-[acyl-carrier protein] <=> 3-Oxooctanoyl-[acp] + CO2 + Acyl-carrier protein (R04957, EC 2.3.1.179, 2.3.1.41). Catalysed by 3-oxoacyl-[acyl-carrier-protein] synthase I: fabB; 3-oxoacyl-[acyl-carrier-protein] synthase II: fabF.
Step 10: 3-Oxooctanoyl-[acp] <=> (3R)-3-Hydroxyoctanoyl-[acyl-carrier protein]. (3R)-3-Hydroxyoctanoyl-[acyl-carrier protein] + NADP+ <=> 3-Oxooctanoyl-[acp] + NADPH + H+ (R04536, EC 1.1.1.100). Catalysed by 3-oxoacyl-[acyl-carrier protein] reductase: fabG.
Step 11: (3R)-3-Hydroxyoctanoyl-[acyl-carrier protein] <=> trans-Oct-2-enoyl-[acp]. (3R)-3-Hydroxyoctanoyl-[acyl-carrier protein] <=> trans-Oct-2-enoyl-[acp] + H2O (R04537, EC 4.2.1.59). Catalysed by 3-hydroxyacyl-[acyl-carrier protein] dehydratase / trans-2-decenoyl-[acyl-carrier protein] isomerase: fabA; 3-hydroxyacyl-[acyl-carrier-protein] dehydratase: fabZ.
Step 12: trans-Oct-2-enoyl-[acp] <=> Octanoyl-[acp]. Octanoyl-[acp] + NAD+ <=> trans-Oct-2-enoyl-[acp] + NADH + H+ (R04958, EC 1.3.1.9). Catalysed by enoyl-[acyl-carrier protein] reductase I: fabI. Alternatively: Octanoyl-[acp] + NADP+ <=> trans-Oct-2-enoyl-[acp] + NADPH + H+ (R04959, EC 1.3.1.10). Catalysed by enoyl-[acyl-carrier protein] reductase I: fabI.
Step 13: Octanoyl-[acp] + Malonyl-[acyl-carrier protein] <=> 3-Oxodecanoyl-[acp]. Octanoyl-[acp] + Malonyl-[acyl-carrier protein] <=> 3-Oxodecanoyl-[acp] + CO2 + Acyl-carrier protein (R04960, EC 2.3.1.179, 2.3.1.41). Catalysed by 3-oxoacyl-[acyl-carrier-protein] synthase I: fabB; 3-oxoacyl-[acyl-carrier-protein] synthase II: fabF.
Step 14: 3-Oxodecanoyl-[acp] <=> (3R)-3-Hydroxydecanoyl-[acyl-carrier protein]. (3R)-3-Hydroxydecanoyl-[acyl-carrier protein] + NADP+ <=> 3-Oxodecanoyl-[acp] + NADPH (R04534, EC 1.1.1.100). Catalysed by 3-oxoacyl-[acyl-carrier protein] reductase: fabG.
Step 15: (3R)-3-Hydroxydecanoyl-[acyl-carrier protein] <=> trans-Dec-2-enoyl-[acp]. (3R)-3-Hydroxydecanoyl-[acyl-carrier protein] <=> trans-Dec-2-enoyl-[acp] + H2O (R04535, EC 4.2.1.59). Catalysed by 3-hydroxyacyl-[acyl-carrier protein] dehydratase / trans-2-decenoyl-[acyl-carrier protein] isomerase: fabA; 3-hydroxyacyl-[acyl-carrier-protein] dehydratase: fabZ.
Step 16: trans-Dec-2-enoyl-[acp] <=> Decanoyl-[acp]. Decanoyl-[acp] + NAD+ <=> trans-Dec-2-enoyl-[acp] + NADH + H+ (R04961, EC 1.3.1.9). Catalysed by enoyl-[acyl-carrier protein] reductase I: fabI. Alternatively: Decanoyl-[acp] + NADP+ <=> trans-Dec-2-enoyl-[acp] + NADPH + H+ (R04962, EC 1.3.1.10). Catalysed by enoyl-[acyl-carrier protein] reductase I: fabI.
Step 17: Decanoyl-[acp] + Malonyl-[acyl-carrier protein] <=> 3-Oxododecanoyl-[acp]. Decanoyl-[acp] + Malonyl-[acyl-carrier protein] <=> 3-Oxododecanoyl-[acp] + CO2 + Acyl-carrier protein (R04963, EC 2.3.1.179, 2.3.1.41). Catalysed by 3-oxoacyl-[acyl-carrier-protein] synthase I: fabB; 3-oxoacyl-[acyl-carrier-protein] synthase II: fabF.
Step 18: 3-Oxododecanoyl-[acp] <=> (3R)-3-Hydroxydodecanoyl-[acyl-carrier protein]. (3R)-3-Hydroxydodecanoyl-[acyl-carrier protein] + NADP+ <=> 3-Oxododecanoyl-[acp] + NADPH + H+ (R04964, EC 1.1.1.100). Catalysed by 3-oxoacyl-[acyl-carrier protein] reductase: fabG.
Step 19: (3R)-3-Hydroxydodecanoyl-[acyl-carrier protein] <=> trans-Dodec-2-enoyl-[acp]. (3R)-3-Hydroxydodecanoyl-[acyl-carrier protein] <=> trans-Dodec-2-enoyl-[acp] + H2O (R04965, EC 4.2.1.59). Catalysed by 3-hydroxyacyl-[acyl-carrier protein] dehydratase / trans-2-decenoyl-[acyl-carrier protein] isomerase: fabA; 3-hydroxyacyl-[acyl-carrier-protein] dehydratase: fabZ.
Step 20: trans-Dodec-2-enoyl-[acp] <=> Dodecanoyl-[acyl-carrier protein]. Dodecanoyl-[acyl-carrier protein] + NAD+ <=> trans-Dodec-2-enoyl-[acp] + NADH + H+ (R04724, EC 1.3.1.9). Catalysed by enoyl-[acyl-carrier protein] reductase I: fabI. Alternatively: Dodecanoyl-[acyl-carrier protein] + NADP+ <=> trans-Dodec-2-enoyl-[acp] + NADPH + H+ (R04725, EC 1.3.1.10). Catalysed by enoyl-[acyl-carrier protein] reductase I: fabI.
Step 21: Dodecanoyl-[acyl-carrier protein] + Malonyl-[acyl-carrier protein] <=> 3-Oxotetradecanoyl-[acp]. Dodecanoyl-[acyl-carrier protein] + Malonyl-[acyl-carrier protein] <=> 3-Oxotetradecanoyl-[acp] + CO2 + Acyl-carrier protein (R04726, EC 2.3.1.179, 2.3.1.41). Catalysed by 3-oxoacyl-[acyl-carrier-protein] synthase I: fabB; 3-oxoacyl-[acyl-carrier-protein] synthase II: fabF.
Step 22: 3-Oxotetradecanoyl-[acp] <=> (3R)-3-Hydroxytetradecanoyl-[acyl-carrier protein]. (3R)-3-Hydroxytetradecanoyl-[acyl-carrier protein] + NADP+ <=> 3-Oxotetradecanoyl-[acp] + NADPH + H+ (R04566, EC 1.1.1.100). Catalysed by 3-oxoacyl-[acyl-carrier protein] reductase: fabG.
Step 23: (3R)-3-Hydroxytetradecanoyl-[acyl-carrier protein] <=> trans-Tetradec-2-enoyl-[acp]. (3R)-3-Hydroxytetradecanoyl-[acyl-carrier protein] <=> trans-Tetradec-2-enoyl-[acp] + H2O (R04568, EC 4.2.1.59). Catalysed by 3-hydroxyacyl-[acyl-carrier protein] dehydratase / trans-2-decenoyl-[acyl-carrier protein] isomerase: fabA; 3-hydroxyacyl-[acyl-carrier-protein] dehydratase: fabZ.
Step 24: trans-Tetradec-2-enoyl-[acp] <=> Tetradecanoyl-[acp]. Tetradecanoyl-[acp] + NAD+ <=> trans-Tetradec-2-enoyl-[acp] + NADH + H+ (R04966, EC 1.3.1.9). Catalysed by enoyl-[acyl-carrier protein] reductase I: fabI. Alternatively: Tetradecanoyl-[acp] + NADP+ <=> trans-Tetradec-2-enoyl-[acp] + NADPH + H+ (R04967, EC 1.3.1.10). Catalysed by enoyl-[acyl-carrier protein] reductase I: fabI.
Step 25: Tetradecanoyl-[acp] + Malonyl-[acyl-carrier protein] <=> 3-Oxohexadecanoyl-[acp]. Tetradecanoyl-[acp] + Malonyl-[acyl-carrier protein] <=> 3-Oxohexadecanoyl-[acp] + CO2 + Acyl-carrier protein (R04968, EC 2.3.1.179, 2.3.1.41). Catalysed by 3-oxoacyl-[acyl-carrier-protein] synthase I: fabB; 3-oxoacyl-[acyl-carrier-protein] synthase II: fabF.
Step 26: 3-Oxohexadecanoyl-[acp] <=> (3R)-3-Hydroxypalmitoyl-[acyl-carrier protein]. (3R)-3-Hydroxypalmitoyl-[acyl-carrier protein] + NADP+ <=> 3-Oxohexadecanoyl-[acp] + NADPH + H+ (R04543, EC 1.1.1.100). Catalysed by 3-oxoacyl-[acyl-carrier protein] reductase: fabG.
Step 27: (3R)-3-Hydroxypalmitoyl-[acyl-carrier protein] <=> trans-Hexadec-2-enoyl-[acp]. (3R)-3-Hydroxypalmitoyl-[acyl-carrier protein] <=> trans-Hexadec-2-enoyl-[acp] + H2O (R04544, EC 4.2.1.59). Catalysed by 3-hydroxyacyl-[acyl-carrier protein] dehydratase / trans-2-decenoyl-[acyl-carrier protein] isomerase: fabA; 3-hydroxyacyl-[acyl-carrier-protein] dehydratase: fabZ.
Step 28: trans-Hexadec-2-enoyl-[acp] <=> Hexadecanoyl-[acp]. Hexadecanoyl-[acp] + NAD+ <=> trans-Hexadec-2-enoyl-[acp] + NADH + H+ (R04969, EC 1.3.1.9). Catalysed by enoyl-[acyl-carrier protein] reductase I: fabI. Alternatively: Hexadecanoyl-[acp] + NADP+ <=> trans-Hexadec-2-enoyl-[acp] + NADPH + H+ (R04970, EC 1.3.1.10). Catalysed by enoyl-[acyl-carrier protein] reductase I: fabI.

[Pentose phosphate pathway (Pentose phosphate cycle) (module M00004, complete in this genome)]
Step 1: beta-D-Glucose 6-phosphate <=> D-Glucono-1,5-lactone 6-phosphate. beta-D-Glucose 6-phosphate + NADP+ <=> D-Glucono-1,5-lactone 6-phosphate + NADPH + H+ (R02736, EC 1.1.1.363, 1.1.1.49). Catalysed by glucose-6-phosphate 1-dehydrogenase: zwf (HDEF_0646). Alternatively: beta-D-Glucose 6-phosphate + NAD+ <=> D-Glucono-1,5-lactone 6-phosphate + NADH + H+ (R10907, EC 1.1.1.363). Catalysed by glucose-6-phosphate 1-dehydrogenase: zwf.
Step 2: D-Glucono-1,5-lactone 6-phosphate <=> 6-Phospho-D-gluconate. D-Glucono-1,5-lactone 6-phosphate + H2O <=> 6-Phospho-D-gluconate (R02035, EC 3.1.1.31). Catalysed by 6-phosphogluconolactonase: pgl (HDEF_1256).
Step 3: 6-Phospho-D-gluconate <=> D-Ribulose 5-phosphate. 6-Phospho-D-gluconate + NADP+ <=> D-Ribulose 5-phosphate + CO2 + NADPH + H+ (R01528, EC 1.1.1.44). Catalysed by 6-phosphogluconate dehydrogenase: gnd (HDEF_0040). Alternatively: 6-Phospho-D-gluconate + NAD+ <=> D-Ribulose 5-phosphate + CO2 + NADH + H+ (R10221, EC 1.1.1.343). Catalysed by 6-phosphogluconate dehydrogenase: gnd.
Step 4: D-Ribulose 5-phosphate <=> D-Xylulose 5-phosphate (R01529, EC 5.1.3.1). Catalysed by ribulose-phosphate 3-epimerase: rpe (HDEF_1637).
Step 5: From the product of step 3: D-Ribulose 5-phosphate <=> D-Ribose 5-phosphate. D-Ribose 5-phosphate <=> D-Ribulose 5-phosphate (R01056, EC 5.3.1.6). Catalysed by ribose 5-phosphate isomerase A: rpiA (HDEF_2073).
Step 6: D-Ribose 5-phosphate + D-Xylulose 5-phosphate <=> Sedoheptulose 7-phosphate + D-Glyceraldehyde 3-phosphate. Sedoheptulose 7-phosphate + D-Glyceraldehyde 3-phosphate <=> D-Ribose 5-phosphate + D-Xylulose 5-phosphate (R01641, EC 2.2.1.1). Catalysed by transketolase: tktB (HDEF_1525).
Step 7: Sedoheptulose 7-phosphate + D-Glyceraldehyde 3-phosphate <=> D-Erythrose 4-phosphate + D-Fructose 6-phosphate (R08575, EC 2.2.1.2). Catalysed by transaldolase: talB (HDEF_0722).
Step 8: D-Erythrose 4-phosphate + D-Xylulose 5-phosphate <=> D-Fructose 6-phosphate + D-Glyceraldehyde 3-phosphate. D-Fructose 6-phosphate + D-Glyceraldehyde 3-phosphate <=> D-Erythrose 4-phosphate + D-Xylulose 5-phosphate (R01067, EC 2.2.1.1). Catalysed by transketolase: tktB.
Step 9: D-Fructose 6-phosphate <=> alpha-D-Glucose 6-phosphate. alpha-D-Glucose 6-phosphate <=> D-Fructose 6-phosphate (R13199, EC 5.3.1.9). Catalysed by glucose-6-phosphate isomerase: pgi (HDEF_0049).
Step 10: alpha-D-Glucose 6-phosphate <=> beta-D-Glucose 6-phosphate (R02739, EC 5.3.1.9). Catalysed by glucose-6-phosphate isomerase: pgi.

[Citrate cycle (TCA cycle, Krebs cycle) (module M00009, complete in this genome)]
Step 1: Acetyl-CoA + Oxaloacetate <=> Citrate. Citrate + CoA <=> Acetyl-CoA + H2O + Oxaloacetate (R00351, EC 2.3.3.1). Catalysed by citrate synthase: gltA (HDEF_1882).
Step 2: Citrate <=> Isocitrate. Citrate <=> cis-Aconitate + H2O (R01325, EC 4.2.1.3). Catalysed by aconitate hydratase: acnA (HDEF_1307). Then: Isocitrate <=> cis-Aconitate + H2O (R01900, EC 4.2.1.3). Catalysed by aconitate hydratase: acnA. Alternatively: Citrate <=> Isocitrate (R01324, EC 4.2.1.3). Catalysed by aconitate hydratase: acnA.
Step 3: Isocitrate <=> 2-Oxoglutarate. Isocitrate + NADP+ <=> Oxalosuccinate + NADPH + H+ (R01899, EC 1.1.1.42). Catalysed by isocitrate dehydrogenase: icdA (HDEF_2304). Then: Oxalosuccinate <=> 2-Oxoglutarate + CO2 (R00268, EC 1.1.1.42). Catalysed by isocitrate dehydrogenase: icdA. Alternatively: Isocitrate + NADP+ <=> 2-Oxoglutarate + CO2 + NADPH + H+ (R00267, EC 1.1.1.42). Catalysed by isocitrate dehydrogenase: icdA.
Step 4: 2-Oxoglutarate + Enzyme N6-(lipoyl)lysine => [Dihydrolipoyllysine-residue succinyltransferase] S-succinyldihydrolipoyllysine. 2-Oxoglutarate + Thiamin diphosphate <=> 3-Carboxy-1-hydroxypropyl-ThPP + CO2 (R00621, EC 1.2.4.2). Catalysed by 2-oxoglutarate dehydrogenase E1 component: sucA (HDEF_1887). Then: 3-Carboxy-1-hydroxypropyl-ThPP + Enzyme N6-(lipoyl)lysine <=> [Dihydrolipoyllysine-residue succinyltransferase] S-succinyldihydrolipoyllysine + Thiamin diphosphate (R03316, EC 1.2.4.2). Catalysed by 2-oxoglutarate dehydrogenase E1 component: sucA. Alternatively: 2-Oxoglutarate + Enzyme N6-(lipoyl)lysine <=> [Dihydrolipoyllysine-residue succinyltransferase] S-succinyldihydrolipoyllysine + CO2 (R01700, EC 1.2.4.2). Catalysed by 2-oxoglutarate dehydrogenase E1 component: sucA.
Step 5: [Dihydrolipoyllysine-residue succinyltransferase] S-succinyldihydrolipoyllysine => Succinyl-CoA + Enzyme N6-(dihydrolipoyl)lysine. Succinyl-CoA + Enzyme N6-(dihydrolipoyl)lysine <=> CoA + [Dihydrolipoyllysine-residue succinyltransferase] S-succinyldihydrolipoyllysine (R02570, EC 2.3.1.61). Catalysed by 2-oxoglutarate dehydrogenase E2 component (dihydrolipoamide succinyltransferase): sucB (HDEF_1888).
Step 6: Enzyme N6-(dihydrolipoyl)lysine <=> Enzyme N6-(lipoyl)lysine. Enzyme N6-(dihydrolipoyl)lysine + NAD+ <=> Enzyme N6-(lipoyl)lysine + NADH + H+ (R07618, EC 1.8.1.4). Catalysed by dihydrolipoyl dehydrogenase: lpd_2 (HDEF_2042).
Step 7: Succinyl-CoA <=> Succinate. ATP + Succinate + CoA <=> ADP + Orthophosphate + Succinyl-CoA (R00405, EC 6.2.1.5). Catalysed by succinyl-CoA synthetase alpha subunit: sucD (HDEF_1890); succinyl-CoA synthetase beta subunit: sucC (HDEF_1889).
Step 8: Succinate <=> Fumarate. Quinone + Succinate <=> Hydroquinone + Fumarate (R02164, EC 1.3.5.1). Catalysed by succinate dehydrogenase flavoprotein subunit: sdhA (HDEF_1885); succinate dehydrogenase iron-sulfur subunit: sdhB (HDEF_1886); succinate dehydrogenase cytochrome b subunit: sdhC (HDEF_1883); succinate dehydrogenase membrane anchor subunit: sdhD (HDEF_1884).
Step 9: Fumarate <=> (S)-Malate. (S)-Malate <=> Fumarate + H2O (R01082, EC 4.2.1.2). Catalysed by fumarate hydratase, class II: fumC (HDEF_1745).
Step 10: (S)-Malate <=> Oxaloacetate. (S)-Malate + NAD+ <=> Oxaloacetate + NADH + H+ (R00342, EC 1.1.1.37). Catalysed by malate dehydrogenase: mdh (HDEF_0460).

[De novo purine biosynthesis, PRPP + glutamine => IMP (module M00048, complete in this genome)]
Step 1: 5-Phospho-alpha-D-ribose 1-diphosphate + L-Glutamine <=> 5-Phosphoribosylamine. 5-Phosphoribosylamine + Diphosphate + L-Glutamate <=> L-Glutamine + 5-Phospho-alpha-D-ribose 1-diphosphate + H2O (R01072, EC 2.4.2.14). Catalysed by amidophosphoribosyltransferase: purF (HDEF_0788).
Step 2: 5-Phosphoribosylamine <=> 5'-Phosphoribosylglycinamide. ATP + 5-Phosphoribosylamine + Glycine <=> ADP + Orthophosphate + 5'-Phosphoribosylglycinamide (R04144, EC 6.3.4.13). Catalysed by phosphoribosylamine---glycine ligase: purD (HDEF_2036).
Step 3: 5'-Phosphoribosylglycinamide <=> 5'-Phosphoribosyl-N-formylglycinamide. 10-Formyltetrahydrofolate + 5'-Phosphoribosylglycinamide <=> Tetrahydrofolate + 5'-Phosphoribosyl-N-formylglycinamide (R04325, EC 2.1.2.2). Catalysed by phosphoribosylglycinamide formyltransferase 1: purN (HDEF_0692).
Step 4: 5'-Phosphoribosyl-N-formylglycinamide <=> 2-(Formamido)-N1-(5'-phosphoribosyl)acetamidine. ATP + 5'-Phosphoribosyl-N-formylglycinamide + L-Glutamine + H2O <=> ADP + Orthophosphate + 2-(Formamido)-N1-(5'-phosphoribosyl)acetamidine + L-Glutamate (R04463, EC 6.3.5.3). Catalysed by phosphoribosylformylglycinamidine synthase: purL (HDEF_0875).
Step 5: 2-(Formamido)-N1-(5'-phosphoribosyl)acetamidine <=> Aminoimidazole ribotide. ATP + 2-(Formamido)-N1-(5'-phosphoribosyl)acetamidine <=> ADP + Orthophosphate + Aminoimidazole ribotide (R04208, EC 6.3.3.1). Catalysed by phosphoribosylformylglycinamidine cyclo-ligase: purM (HDEF_0691).
Step 6: Aminoimidazole ribotide <=> 5-Carboxyamino-1-(5-phospho-D-ribosyl)imidazole. ATP + Aminoimidazole ribotide + HCO3- <=> ADP + Orthophosphate + 5-Carboxyamino-1-(5-phospho-D-ribosyl)imidazole (R07404, EC 6.3.4.18). Catalysed by 5-(carboxyamino)imidazole ribonucleotide synthase: purK (HDEF_0295).
Step 7: 5-Carboxyamino-1-(5-phospho-D-ribosyl)imidazole <=> 1-(5-Phospho-D-ribosyl)-5-amino-4-imidazolecarboxylate (R07405, EC 5.4.99.18). Catalysed by 5-(carboxyamino)imidazole ribonucleotide mutase: purE (HDEF_0294).
Step 8: 1-(5-Phospho-D-ribosyl)-5-amino-4-imidazolecarboxylate <=> 1-(5'-Phosphoribosyl)-5-amino-4-(N-succinocarboxamide)-imidazole. ATP + 1-(5-Phospho-D-ribosyl)-5-amino-4-imidazolecarboxylate + L-Aspartate <=> ADP + Orthophosphate + 1-(5'-Phosphoribosyl)-5-amino-4-(N-succinocarboxamide)-imidazole (R04591, EC 6.3.2.6). Catalysed by phosphoribosylaminoimidazole-succinocarboxamide synthase: purC (HDEF_1837).
Step 9: 1-(5'-Phosphoribosyl)-5-amino-4-(N-succinocarboxamide)-imidazole <=> 1-(5'-Phosphoribosyl)-5-amino-4-imidazolecarboxamide. 1-(5'-Phosphoribosyl)-5-amino-4-(N-succinocarboxamide)-imidazole <=> Fumarate + 1-(5'-Phosphoribosyl)-5-amino-4-imidazolecarboxamide (R04559, EC 4.3.2.2). Catalysed by adenylosuccinate lyase: purB (HDEF_0557).
Step 10: 1-(5'-Phosphoribosyl)-5-amino-4-imidazolecarboxamide <=> 1-(5'-Phosphoribosyl)-5-formamido-4-imidazolecarboxamide. 10-Formyltetrahydrofolate + 1-(5'-Phosphoribosyl)-5-amino-4-imidazolecarboxamide <=> Tetrahydrofolate + 1-(5'-Phosphoribosyl)-5-formamido-4-imidazolecarboxamide (R04560, EC 2.1.2.3). Catalysed by phosphoribosylaminoimidazolecarboxamide formyltransferase / IMP cyclohydrolase: purH (HDEF_2035).
Step 11: 1-(5'-Phosphoribosyl)-5-formamido-4-imidazolecarboxamide <=> IMP. IMP + H2O <=> 1-(5'-Phosphoribosyl)-5-formamido-4-imidazolecarboxamide (R01127, EC 3.5.4.10). Catalysed by phosphoribosylaminoimidazolecarboxamide formyltransferase / IMP cyclohydrolase: purH.

[KDO2-lipid A biosynthesis, Raetz pathway, LpxL-LpxM type (module M00060, complete in this genome)]
Step 1: UDP-N-acetyl-alpha-D-glucosamine <=> UDP-3-O-(3-hydroxytetradecanoyl)-N-acetylglucosamine. (3R)-3-Hydroxytetradecanoyl-[acyl-carrier protein] + UDP-N-acetyl-alpha-D-glucosamine <=> Acyl-carrier protein + UDP-3-O-(3-hydroxytetradecanoyl)-N-acetylglucosamine (R04567, EC 2.3.1.129). Catalysed by UDP-N-acetylglucosamine acyltransferase: lpxA (HDEF_0588).
Step 2: UDP-3-O-(3-hydroxytetradecanoyl)-N-acetylglucosamine <=> UDP-3-O-(3-hydroxytetradecanoyl)-D-glucosamine. UDP-3-O-(3-hydroxytetradecanoyl)-N-acetylglucosamine + H2O <=> UDP-3-O-(3-hydroxytetradecanoyl)-D-glucosamine + Acetate (R04587, EC 3.5.1.108). Catalysed by UDP-3-O-[3-hydroxymyristoyl] N-acetylglucosamine deacetylase: lpxC (HDEF_1777).
Step 3: UDP-3-O-(3-hydroxytetradecanoyl)-D-glucosamine <=> UDP-2,3-bis(3-hydroxytetradecanoyl)glucosamine. UDP-3-O-(3-hydroxytetradecanoyl)-D-glucosamine + (3R)-3-Hydroxytetradecanoyl-[acyl-carrier protein] <=> UDP-2,3-bis(3-hydroxytetradecanoyl)glucosamine + Acyl-carrier protein (R04550, EC 2.3.1.191). Catalysed by UDP-3-O-[3-hydroxymyristoyl] glucosamine N-acyltransferase: lpxD (HDEF_0590).
Step 4: UDP-2,3-bis(3-hydroxytetradecanoyl)glucosamine <=> Lipid X. UDP-2,3-bis(3-hydroxytetradecanoyl)glucosamine + H2O <=> UMP + Lipid X (R04549, EC 3.6.1.54). Catalysed by UDP-2,3-diacylglucosamine hydrolase: lpxH (HDEF_1543).
Step 5: UDP-2,3-bis(3-hydroxytetradecanoyl)glucosamine + Lipid X <=> Lipid A disaccharide. UDP-2,3-bis(3-hydroxytetradecanoyl)glucosamine + Lipid X <=> UDP + Lipid A disaccharide (R04606, EC 2.4.1.182). Catalysed by lipid-A-disaccharide synthase: lpxB (HDEF_0587).
Step 6: Lipid A disaccharide <=> 2,3,2'3'-Tetrakis(3-hydroxytetradecanoyl)-D-glucosaminyl-1,6-beta-D-glucosamine 1,4'-bisphosphate. ATP + Lipid A disaccharide <=> ADP + 2,3,2'3'-Tetrakis(3-hydroxytetradecanoyl)-D-glucosaminyl-1,6-beta-D-glucosamine 1,4'-bisphosphate (R04657, EC 2.7.1.130). Catalysed by tetraacyldisaccharide 4'-kinase: lpxK (HDEF_0231).
Step 7: 2,3,2'3'-Tetrakis(3-hydroxytetradecanoyl)-D-glucosaminyl-1,6-beta-D-glucosamine 1,4'-bisphosphate <=> 3-Deoxy-D-manno-octulosonyl-lipid IV(A). 2,3,2'3'-Tetrakis(3-hydroxytetradecanoyl)-D-glucosaminyl-1,6-beta-D-glucosamine 1,4'-bisphosphate + CMP-3-deoxy-D-manno-octulosonate <=> 3-Deoxy-D-manno-octulosonyl-lipid IV(A) + CMP (R04658, EC 2.4.99.12). Catalysed by 3-deoxy-D-manno-octulosonic-acid transferase: kdtA (HDEF_1810).
Step 8: 3-Deoxy-D-manno-octulosonyl-lipid IV(A) <=> KDO2-lipid IVA. 3-Deoxy-D-manno-octulosonyl-lipid IV(A) + CMP-3-deoxy-D-manno-octulosonate <=> KDO2-lipid IVA + CMP (R05074, EC 2.4.99.13). Catalysed by 3-deoxy-D-manno-octulosonic-acid transferase: kdtA.
Step 9: KDO2-lipid IVA <=> Lauroyl-KDO2-lipid IV(A). Dodecanoyl-[acyl-carrier protein] + KDO2-lipid IVA <=> Lauroyl-KDO2-lipid IV(A) + Acyl-carrier protein (R05146, EC 2.3.1.241). Catalysed by Kdo2-lipid IVA lauroyltransferase/acyltransferase: lpxL (HDEF_0823).
Step 10: Lauroyl-KDO2-lipid IV(A) <=> KDO2-lipid A. Tetradecanoyl-[acp] + Lauroyl-KDO2-lipid IV(A) <=> KDO2-lipid A + Acyl-carrier protein (R05075, EC 2.3.1.243). Catalysed by lauroyl-Kdo2-lipid IVA myristoyltransferase: lpxM (HDEF_0653).

[Pimeloyl-ACP biosynthesis, BioC-BioH pathway, malonyl-ACP => pimeloyl-ACP (module M00572, complete in this genome)]
Step 1: Malonyl-[acyl-carrier protein] <=> Malonyl-[acp] methyl ester. S-Adenosyl-L-methionine + Malonyl-[acyl-carrier protein] <=> S-Adenosyl-L-homocysteine + Malonyl-[acp] methyl ester (R09543, EC 2.1.1.197). Catalysed by malonyl-CoA O-methyltransferase: bioC (HDEF_1201).
Step 2: Malonyl-[acp] methyl ester <=> 3-Ketoglutaryl-[acp] methyl ester. Malonyl-[acp] methyl ester + Malonyl-[acyl-carrier protein] <=> 3-Ketoglutaryl-[acp] methyl ester + CO2 + Acyl-carrier protein (R10115, EC 2.3.1.179, 2.3.1.41). Catalysed by 3-oxoacyl-[acyl-carrier-protein] synthase I: fabB; 3-oxoacyl-[acyl-carrier-protein] synthase II: fabF.
Step 3: 3-Ketoglutaryl-[acp] methyl ester <=> 3-Hydroxyglutaryl-[acp] methyl ester. 3-Ketoglutaryl-[acp] methyl ester + NADPH + H+ <=> 3-Hydroxyglutaryl-[acp] methyl ester + NADP+ (R10116, EC 1.1.1.100). Catalysed by 3-oxoacyl-[acyl-carrier protein] reductase: fabG.
Step 4: 3-Hydroxyglutaryl-[acp] methyl ester <=> Enoylglutaryl-[acp] methyl ester. 3-Hydroxyglutaryl-[acp] methyl ester <=> Enoylglutaryl-[acp] methyl ester + H2O (R10117, EC 4.2.1.59). Catalysed by 3-hydroxyacyl-[acyl-carrier-protein] dehydratase: fabZ.
Step 5: Enoylglutaryl-[acp] methyl ester <=> Glutaryl-[acp] methyl ester. Enoylglutaryl-[acp] methyl ester + NADPH + H+ <=> Glutaryl-[acp] methyl ester + NADP+ (R10118, EC 1.3.1.10). Catalysed by enoyl-[acyl-carrier protein] reductase I: fabI.
Step 6: Glutaryl-[acp] methyl ester <=> 3-Ketopimeloyl-[acp] methyl ester. Glutaryl-[acp] methyl ester + Malonyl-[acyl-carrier protein] <=> 3-Ketopimeloyl-[acp] methyl ester + CO2 + Acyl-carrier protein (R10119, EC 2.3.1.179, 2.3.1.41). Catalysed by 3-oxoacyl-[acyl-carrier-protein] synthase I: fabB; 3-oxoacyl-[acyl-carrier-protein] synthase II: fabF.
Step 7: 3-Ketopimeloyl-[acp] methyl ester <=> 3-Hydroxypimeloyl-[acp] methyl ester. 3-Ketopimeloyl-[acp] methyl ester + NADPH + H+ <=> 3-Hydroxypimeloyl-[acp] methyl ester + NADP+ (R10120, EC 1.1.1.100). Catalysed by 3-oxoacyl-[acyl-carrier protein] reductase: fabG.
Step 8: 3-Hydroxypimeloyl-[acp] methyl ester <=> Enoylpimeloyl-[acp] methyl ester. 3-Hydroxypimeloyl-[acp] methyl ester <=> Enoylpimeloyl-[acp] methyl ester + H2O (R10121, EC 4.2.1.59). Catalysed by 3-hydroxyacyl-[acyl-carrier-protein] dehydratase: fabZ.
Step 9: Enoylpimeloyl-[acp] methyl ester <=> Pimeloyl-[acyl-carrier protein] methyl ester. Enoylpimeloyl-[acp] methyl ester + NADPH + H+ <=> Pimeloyl-[acyl-carrier protein] methyl ester + NADP+ (R10122, EC 1.3.1.10). Catalysed by enoyl-[acyl-carrier protein] reductase I: fabI.
Step 10: Pimeloyl-[acyl-carrier protein] methyl ester <=> Pimeloyl-[acyl-carrier protein]. Pimeloyl-[acyl-carrier protein] methyl ester + H2O <=> Pimeloyl-[acyl-carrier protein] + Methanol (R09725, EC 3.1.1.85). Catalysed by pimeloyl-[acyl-carrier protein] methyl ester esterase: bioH (HDEF_0547).

[Ubiquinone biosynthesis, prokaryotes, chorismate (+ polyprenyl-PP) => ubiquinol (module M00117, complete in this genome)]
Step 1: Chorismate <=> 4-Hydroxybenzoate. 4-Hydroxybenzoate + Pyruvate <=> Chorismate (R01302, EC 4.1.3.40). Catalysed by chorismate lyase: ubiC (HDEF_1632).
Step 2: 4-Hydroxybenzoate + all-trans-Polyprenyl diphosphate <=> 4-Hydroxy-3-polyprenylbenzoate. all-trans-Polyprenyl diphosphate + 4-Hydroxybenzoate <=> 4-Hydroxy-3-polyprenylbenzoate + Diphosphate (R05000, EC 2.5.1.39). Catalysed by 4-hydroxybenzoate polyprenyltransferase: ubiA (HDEF_1631).
Step 3: 4-Hydroxy-3-polyprenylbenzoate <=> 2-Polyprenylphenol. 2-Polyprenylphenol + CO2 <=> 4-Hydroxy-3-polyprenylbenzoate (R04985, EC 4.1.1.98). Catalysed by 4-hydroxy-3-polyprenylbenzoate decarboxylase: ubiD (HDEF_2109); flavin prenyltransferase: ubiX (HDEF_0789).
Step 4: 2-Polyprenylphenol <=> 2-Polyprenyl-6-hydroxyphenol. 2-Polyprenylphenol + NADPH + H+ + Oxygen <=> 2-Polyprenyl-6-hydroxyphenol + NADP+ + H2O (R08768, EC 1.14.13.240). Catalysed by 2-polyprenylphenol 6-hydroxylase: HDEF_2080.
Step 5: 2-Polyprenyl-6-hydroxyphenol <=> 2-Polyprenyl-6-methoxyphenol. 2-Polyprenyl-6-hydroxyphenol + S-Adenosyl-L-methionine <=> 2-Polyprenyl-6-methoxyphenol + S-Adenosyl-L-homocysteine (R08769, EC 2.1.1.222). Catalysed by 2-polyprenyl-6-hydroxyphenyl methylase / 3-demethylubiquinone-9 3-methyltransferase: ubiG (HDEF_1517).
Step 6: 2-Polyprenyl-6-methoxyphenol <=> 2-Methoxy-6-all-trans-polyprenyl-1,4-benzoquinol. 2-Polyprenyl-6-methoxyphenol + Oxygen <=> 2-Methoxy-6-all-trans-polyprenyl-1,4-benzoquinol + H2O (R12658, EC 1.14.13.-). Catalysed by 2-octaprenyl-6-methoxyphenol hydroxylase: ubiH (HDEF_0027).
Step 7: 2-Methoxy-6-all-trans-polyprenyl-1,4-benzoquinol <=> 5-Methoxy-2-methyl-3-(all-trans-polyprenyl)benzene-1,4-diol. S-Adenosyl-L-methionine + 2-Methoxy-6-all-trans-polyprenyl-1,4-benzoquinol <=> S-Adenosyl-L-homocysteine + 5-Methoxy-2-methyl-3-(all-trans-polyprenyl)benzene-1,4-diol (R09737, EC 2.1.1.201). Catalysed by demethylmenaquinone methyltransferase / 2-methoxy-6-polyprenyl-1,4-benzoquinol methylase: ubiE (HDEF_1732).
Step 8: 5-Methoxy-2-methyl-3-(all-trans-polyprenyl)benzene-1,4-diol <=> 3-Demethylubiquinol. 5-Methoxy-2-methyl-3-(all-trans-polyprenyl)benzene-1,4-diol + Reduced acceptor + Oxygen <=> 3-Demethylubiquinol + Acceptor + H2O (R12067, EC 1.14.99.60). Catalysed by 3-demethoxyubiquinol 3-hydroxylase: ubiF (HDEF_0071).
Step 9: 3-Demethylubiquinol <=> Ubiquinol. S-Adenosyl-L-methionine + 3-Demethylubiquinol <=> S-Adenosyl-L-homocysteine + Ubiquinol (R12657, EC 2.1.1.64). Catalysed by 2-polyprenyl-6-hydroxyphenyl methylase / 3-demethylubiquinone-9 3-methyltransferase: ubiG.

[Deoxyribonucleotide biosynthesis, ADP/GDP/CDP/UDP => dATP/dGTP/dCTP/dUTP (module M00053, complete in this genome)]
Step 1: ADP <=> dADP. dADP + Thioredoxin disulfide + H2O <=> Thioredoxin + ADP (R02017, EC 1.17.4.1). Catalysed by ribonucleoside-diphosphate reductase alpha chain: nrdA (HDEF_0307); ribonucleoside-diphosphate reductase beta chain: nrdB (HDEF_0306).
Step 2: dADP <=> dATP. ATP + dADP <=> ADP + dATP (R01137, EC 2.7.4.6). Catalysed by nucleoside-diphosphate kinase: ndk (HDEF_0747).
Step 3: New starting compound: GDP <=> dGDP. dGDP + Thioredoxin disulfide + H2O <=> GDP + Thioredoxin (R02019, EC 1.17.4.1). Catalysed by ribonucleoside-diphosphate reductase alpha chain: nrdA; ribonucleoside-diphosphate reductase beta chain: nrdB.
Step 4: dGDP <=> dGTP. ATP + dGDP <=> ADP + dGTP (R01857, EC 2.7.4.6). Catalysed by nucleoside-diphosphate kinase: ndk.
Step 5: New starting compound: CDP <=> dCDP. dCDP + Thioredoxin disulfide + H2O <=> Thioredoxin + CDP (R02024, EC 1.17.4.1). Catalysed by ribonucleoside-diphosphate reductase alpha chain: nrdA; ribonucleoside-diphosphate reductase beta chain: nrdB.
Step 6: dCDP <=> dCTP. ATP + dCDP <=> ADP + dCTP (R02326, EC 2.7.4.6). Catalysed by nucleoside-diphosphate kinase: ndk.
Step 7: New starting compound: UDP <=> dUDP. dUDP + Thioredoxin disulfide + H2O <=> Thioredoxin + UDP (R02018, EC 1.17.4.1). Catalysed by ribonucleoside-diphosphate reductase alpha chain: nrdA; ribonucleoside-diphosphate reductase beta chain: nrdB.
Step 8: dUDP <=> dUTP. ATP + dUDP <=> ADP + dUTP (R02331, EC 2.7.4.6). Catalysed by nucleoside-diphosphate kinase: ndk.

[PreQ1 biosynthesis, GTP => 7-Aminomethyl-7-deazaguanine (module M00988, complete in this genome)]
Step 1: GTP <=> Formamidopyrimidine nucleoside triphosphate. GTP + H2O <=> Formamidopyrimidine nucleoside triphosphate (R00428, EC 3.5.4.16). Catalysed by GTP cyclohydrolase IA: folE (HDEF_0402).
